Pathway: Biotin metabolism - Rhizobium sp. C104
KEGG pathway rhic00780
Organism: Rhizobium sp. C104 (Prokaryotes > Bacteria > Alphaproteobacteria > Rhizobium)
Projected from a reference pathway through KEGG orthologs, so not all of it need apply to this organism.
Only part of this genome's gene assignments is listed here.
Class: Metabolism > Metabolism of cofactors and vitamins

Reactions
- Malonyl-[acp] methyl ester => 3-Ketoglutaryl-[acp] methyl ester. Malonyl-[acp] methyl ester + Malonyl-[acyl-carrier protein] <=> 3-Ketoglutaryl-[acp] methyl ester + CO2 + Acyl-carrier protein (R10115, EC 2.3.1.41). Catalysed by 3-oxoacyl-[acyl-carrier-protein] synthase I: fabB (MF410_18715).
- Enoylglutaryl-[acp] methyl ester => Glutaryl-[acp] methyl ester. Enoylglutaryl-[acp] methyl ester + NADPH + H+ <=> Glutaryl-[acp] methyl ester + NADP+ (R10118, EC 1.3.1.10). Catalysed by enoyl-[acyl-carrier protein] reductase I: fabI (MF410_14085), fabI (MF410_18710).
- Glutaryl-[acp] methyl ester => 3-Ketopimeloyl-[acp] methyl ester. Glutaryl-[acp] methyl ester + Malonyl-[acyl-carrier protein] <=> 3-Ketopimeloyl-[acp] methyl ester + CO2 + Acyl-carrier protein (R10119, EC 2.3.1.41). Catalysed by 3-oxoacyl-[acyl-carrier-protein] synthase I: fabB.
- Enoylpimeloyl-[acp] methyl ester => Pimeloyl-[acyl-carrier protein] methyl ester. Enoylpimeloyl-[acp] methyl ester + NADPH + H+ <=> Pimeloyl-[acyl-carrier protein] methyl ester + NADP+ (R10122, EC 1.3.1.10). Catalysed by enoyl-[acyl-carrier protein] reductase I: fabI.
